One subsystem of Saccharomyces cerevisiae-M-839.6428285154682 (SandraCastilloPriego/CarveFungi), a genome-scale metabolic model of Saccharomyces cerevisiae: 20 reactions and 2 genes.
The model file names no subsystems; reactions are grouped by the subsystem or pathway that their identifiers have in BiGG, VMH, KEGG or MetaCyc, so a group may be only a fragment of its pathway.

- 9xi-episterol + 2 ferrocytochrome b5 + 2 H+ + dioxygen -> 5,7,24(28)-ergostatrienol + 2 ferricytochrome b5 + 2 H2O in the endoplasmic reticulum. episterol,ferrocytochrome b5:oxygen oxidoreductase 5,6-dehydrogenating (1.14.19.20), no gene assigned. KEGG R07505.
- 5,7,24(28)-ergostatrienol + H+ + NADPH(4-) + dioxygen -> ergosta-5,7,22,24(28)-tetraen-3beta-ol + 2 H2O + NADP(3-) in the endoplasmic reticulum. ergosta-5,7,24(28)-trien-3beta-ol,NADPH:oxygen oxidoreductase (22,23-dehydrogenating) (1.14.19.41), no gene assigned. KEGG R07506.
- ergosta-5,7,22,24(28)-tetraen-3beta-ol + H+ + NADPH(4-) -> ergosterol + NADP(3-) in the endoplasmic reticulum. ergosterol:NADP+ Delta24(24(1))-oxidoreductase (1.3.1.71), no gene assigned. KEGG R05641.
- acyl-CoA + ergosterol + 2 H+ -> coenzyme A(4-) + ergosteryl ester in the endoplasmic reticulum. sterol O-acyltransferase (2.3.1.26), no gene assigned. KEGG R01461.
- 4beta-methylzymosterol-4alpha-carboxylate + NADP(3-) -> 3-dehydro-4alpha-methylzymosterol + CO2 + NADPH(4-) in the endoplasmic reticulum. sterol-4alpha-carboxylate 3-dehydrogenase (1.1.1.170), no gene assigned. KEGG R07494.
- 3-dehydro-4alpha-methylzymosterol + H+ + NADPH(4-) -> 4alpha-methylzymosterol + NADP(3-) in the endoplasmic reticulum. 4alpha-methylzymosterol:NADP+ 3-oxidoreductase (1.1.1.270), no gene assigned. KEGG R07495.
- H+ + NADPH(4-) + dioxygen + squalene -> (S)-2,3-epoxysqualene + H2O + NADP(3-) in the endoplasmic reticulum. squalene.NADPH-hemoprotein:oxygen oxidoreductase (2.3-epoxidizing) (1.14.14.17), no gene assigned. KEGG R02874.
- (S)-2,3-epoxysqualene -> lanosterol in the endoplasmic reticulum. (S)-2.3-Epoxysqualene mutase (cyclizing. lanosterol-forming) (5.4.99.7), no gene assigned. KEGG R03199.
- acyl-CoA + lanosterol + 2 H+ -> coenzyme A(4-) + lanosteryl ester in the endoplasmic reticulum. sterol O-acyltransferase (2.3.1.26), no gene assigned. KEGG R01461.
- 4,4-dimethyl-5alpha-cholesta-8,14,24-trien-3beta-ol + H+ + NADPH(4-) -> 14-demethyllanosterol + NADP(3-) in the endoplasmic reticulum. 4.4-dimethyl-5a-cholesta-8.24-dien-3b-ol:NADP+ D14-oxidoreductase (1.3.1.70), no gene assigned. KEGG R05639.
- 14-demethyllanosterol [endoplasmic reticulum] + 2 ferrocytochrome b5 [cytosol] + 2 H+ [endoplasmic reticulum] + dioxygen [endoplasmic reticulum] -> 4alpha-hydroxymethyl-4beta-methyl-5alpha-cholesta-8,24-dien-3beta-ol [endoplasmic reticulum] + 2 ferricytochrome b5 [cytosol] + H2O [endoplasmic reticulum]. methylsterol monooxygenase (1.14.18.9), no gene assigned. KEGG R07509.
- 14-demethyllanosterol + 2 ferrocytochrome b5 + 2 H+ + dioxygen -> 4alpha-hydroxymethyl-4beta-methyl-5alpha-cholesta-8,24-dien-3beta-ol + 2 ferricytochrome b5 + H2O in the endoplasmic reticulum. methylsterol monooxygenase (1.14.18.9), no gene assigned. KEGG R07509.
- S-adenosyl-L-methionine zwitterion + zymosterol -> S-adenosyl-L-homocysteine zwitterion + fecosterol + 2 H+ in the cytosol. S-Adenosyl-L-methionine:zymosterol C-methyltransferase (2.1.1.41), encoded by NP_013706.1. KEGG R04427.
- fecosterol -> 9xi-episterol in the cytosol. (5.3.3.5), no gene assigned. KEGG R07497.
- acyl-CoA + 9xi-episterol + 2 H+ -> coenzyme A(4-) + episterol ester in the endoplasmic reticulum. sterol O-acyltransferase (2.3.1.26), no gene assigned. KEGG R01461.
- acyl-CoA + fecosterol + 2 H+ -> coenzyme A(4-) + fecosterol ester in the endoplasmic reticulum. sterol O-acyltransferase (2.3.1.26), no gene assigned. KEGG R01461.
- acyl-CoA + zymosterol + 2 H+ -> coenzyme A(4-) + zymosterol ester in the endoplasmic reticulum. sterol O-acyltransferase (2.3.1.26), no gene assigned. KEGG R01461.
- cholesterol ester + H2O -> fatty acid + cholesterol in the lipid particle. cholesterol ester acylhydrolase (3.1.1.13), no gene assigned. KEGG R01462.
- acyl-CoA + cholesterol + 2 H+ <-> coenzyme A(4-) + cholesterol ester in the cytosol. Acyl-CoA:cholesterol O-acyltransferase (2.3.1.26), no gene assigned. KEGG R01461.
- cholesterol ester + H2O -> fatty acid + cholesterol in the cytosol. cholesterol ester acylhydrolase (3.1.1.13), encoded by NP_013015.1. KEGG R01462.

Subsystem: Steroid biosynthesis